Pantothenate and CoA biosynthesis in Arabidopsis thaliana
Subsystem of Model Exported from COBRA Toolbox (emilpaulitz/PCM), a genome-scale metabolic model of Arabidopsis thaliana. It holds 7 reactions and 14 genes.

reaction | equation | compartment | EC | gene rule | PMID
R01214: L-Valine:2-oxoglutarate aminotransferase | alpha-Ketoglutarate, 2-Oxoglutarate + L-Valine <-> Glutamate + 3-Methyl-2-oxobutanoate | chloroplast | 2.6.1.42 | LOC110867982 | -
R04441: (R)-2,3-Dihydroxy-3-methylbutanoate hydro-lyase | (R)-2,3-dihydroxy-3-methylbutanoate <-> H2O, water + 3-Methyl-2-oxobutanoate | chloroplast | 4.2.1.9 | LOC110908540 or LOC110927370 or lcl_NC_035434.2_prot_XP_022026740.1_3469 or lcl_NC_035446.2_prot_XP_022009184.1_1209 | -
R00904: 3-aminopropanal:NAD+ oxidoreductase | H2O, water + NAD+ + 3-Aminopropanal -> NADH + H+, proton + beta-Alanine | chloroplast | 1.2.1.19, 1.2.1.3, 1.2.1.5 | ALDH3I1 or ALDH10A8 | -
R04439: (R)-2,3-dihydroxy-3-methylbutanoate:NADP+ oxidoreductase (isomerizing) | NADP+ + (R)-2,3-dihydroxy-3-methylbutanoate <-> NADPH + H+, proton + 2-Acetolactate | chloroplast | 1.1.1.86 | LOC110864886 or LOC110918538 or LOC110926456 or lcl_NC_035438.2_prot_XP_021969731.1_918 or lcl_NC_035448.2_prot_XP_022018535.1_4315 or lcl_NC_035449.2_prot_XP_035842659.1_1138 | -
R00978: 5,6-Dihydrouracil:NADP+ oxidoreductase | NADP+ + 5,6-Dihydrouracil <-> NADPH + H+, proton + Uracil | chloroplast | 1.3.1.2 | PYD1 | -
R00905: 3-ureidopropanoate amidohydrolase | H2O, water + H+, proton + 3-Ureidopropionate -> CO2, carbon dioxide + Ammonia + beta-Alanine | chloroplast | 3.5.1.6 | unknown gene | -
R02269: 5,6-dihydrouracil amidohydrolase | H2O, water + 5,6-Dihydrouracil <-> 3-Ureidopropionate | chloroplast | 3.5.2.2 | unknown gene | -

Genes: LOC110867982, LOC110864886, LOC110918538, LOC110926456, lcl_NC_035438.2_prot_XP_021969731.1_918, lcl_NC_035448.2_prot_XP_022018535.1_4315, lcl_NC_035449.2_prot_XP_035842659.1_1138, LOC110908540, LOC110927370, lcl_NC_035434.2_prot_XP_022026740.1_3469, lcl_NC_035446.2_prot_XP_022009184.1_1209, ALDH3I1, ALDH10A8, PYD1